# Biosynthesis of amino acids - Novilysobacter avium
KEGG pathway lavi01230
Organism: Novilysobacter avium (Prokaryotes > Bacteria > other Gammaproteobacteria > Novilysobacter)
Projected from a reference pathway through KEGG orthologs, so not all of it need apply to this organism.
Class: Pathway map

Valine/isoleucine biosynthesis, pyruvate => valine / 2-oxobutanoate => isoleucine (module M00019, complete in this genome):
1) Pyruvate => (S)-2-Acetolactate. (S)-2-Acetolactate + CO2 <=> 2 Pyruvate (R00226, EC 2.2.1.6). Catalysed by acetolactate synthase I/II/III large subunit: INQ42_02940; acetolactate synthase II small subunit: INQ42_02935.
2) (S)-2-Acetolactate <=> 3-Hydroxy-3-methyl-2-oxobutanoic acid (R05071, EC 1.1.1.86). Catalysed by ketol-acid reductoisomerase: ilvC (INQ42_02945).
3) 3-Hydroxy-3-methyl-2-oxobutanoic acid => (R)-2,3-Dihydroxy-3-methylbutanoate. (R)-2,3-Dihydroxy-3-methylbutanoate + NADP+ <=> 3-Hydroxy-3-methyl-2-oxobutanoic acid + NADPH + H+ (R04440, EC 1.1.1.86). Catalysed by ketol-acid reductoisomerase: ilvC.
  Alternative to steps 2-3: (S)-2-Acetolactate => (R)-2,3-Dihydroxy-3-methylbutanoate. (R)-2,3-Dihydroxy-3-methylbutanoate + NADP+ <=> (S)-2-Acetolactate + NADPH + H+ (R04439, EC 1.1.1.86). Catalysed by ketol-acid reductoisomerase: ilvC.
4) (R)-2,3-Dihydroxy-3-methylbutanoate => 3-Methyl-2-oxobutanoic acid. (R)-2,3-Dihydroxy-3-methylbutanoate <=> 3-Methyl-2-oxobutanoic acid + H2O (R04441, EC 4.2.1.9). Catalysed by dihydroxy-acid dehydratase: INQ42_02950.
5) 3-Methyl-2-oxobutanoic acid <=> L-Valine. L-Valine + 2-Oxoglutarate <=> 3-Methyl-2-oxobutanoic acid + L-Glutamate (R01214, EC 2.6.1.42). Catalysed by branched-chain amino acid aminotransferase: INQ42_02930.
6) New starting compound: 2-Oxobutanoate => (S)-2-Aceto-2-hydroxybutanoate. Pyruvate + 2-Oxobutanoate <=> (S)-2-Aceto-2-hydroxybutanoate + CO2 (R08648, EC 2.2.1.6). Catalysed by acetolactate synthase I/II/III large subunit: INQ42_02940; acetolactate synthase II small subunit: INQ42_02935.
7) (S)-2-Aceto-2-hydroxybutanoate <=> (R)-3-Hydroxy-3-methyl-2-oxopentanoate (R05069, EC 1.1.1.86). Catalysed by ketol-acid reductoisomerase: ilvC.
8) (R)-3-Hydroxy-3-methyl-2-oxopentanoate => (R)-2,3-Dihydroxy-3-methylpentanoate. (R)-2,3-Dihydroxy-3-methylpentanoate + NADP+ <=> (R)-3-Hydroxy-3-methyl-2-oxopentanoate + NADPH + H+ (R05068, EC 1.1.1.86). Catalysed by ketol-acid reductoisomerase: ilvC.
9) (R)-2,3-Dihydroxy-3-methylpentanoate => (S)-3-Methyl-2-oxopentanoic acid. (R)-2,3-Dihydroxy-3-methylpentanoate <=> (S)-3-Methyl-2-oxopentanoic acid + H2O (R05070, EC 4.2.1.9). Catalysed by dihydroxy-acid dehydratase: INQ42_02950.
10) (S)-3-Methyl-2-oxopentanoic acid <=> L-Isoleucine. L-Isoleucine + 2-Oxoglutarate <=> (S)-3-Methyl-2-oxopentanoic acid + L-Glutamate (R02199, EC 2.6.1.42). Catalysed by branched-chain amino acid aminotransferase: INQ42_02930.

Lysine biosynthesis, succinyl-DAP pathway, aspartate => lysine (module M00016, complete in this genome):
1) L-Aspartate => 4-Phospho-L-aspartate. ATP + L-Aspartate <=> ADP + 4-Phospho-L-aspartate (R00480, EC 2.7.2.4). Catalysed by bifunctional aspartokinase / homoserine dehydrogenase 1: thrA (INQ42_02905); bifunctional diaminopimelate decarboxylase / aspartate kinase: INQ42_04175.
2) 4-Phospho-L-aspartate => L-Aspartate 4-semialdehyde. L-Aspartate 4-semialdehyde + Orthophosphate + NADP+ <=> 4-Phospho-L-aspartate + NADPH + H+ (R02291, EC 1.2.1.11). Catalysed by aspartate-semialdehyde dehydrogenase: INQ42_08030.
3) L-Aspartate 4-semialdehyde => (2S,4S)-4-Hydroxy-2,3,4,5-tetrahydrodipicolinate. L-Aspartate 4-semialdehyde + Pyruvate <=> (2S,4S)-4-Hydroxy-2,3,4,5-tetrahydrodipicolinate + H2O (R10147, EC 4.3.3.7). Catalysed by 4-hydroxy-tetrahydrodipicolinate synthase: INQ42_08250.
4) (2S,4S)-4-Hydroxy-2,3,4,5-tetrahydrodipicolinate => 2,3,4,5-Tetrahydrodipicolinate. 2,3,4,5-Tetrahydrodipicolinate + NAD+ + H2O <=> (2S,4S)-4-Hydroxy-2,3,4,5-tetrahydrodipicolinate + NADH + H+ (R04198, EC 1.17.1.8). Catalysed by 4-hydroxy-tetrahydrodipicolinate reductase: INQ42_07085. Alternatively: 2,3,4,5-Tetrahydrodipicolinate + NADP+ + H2O <=> (2S,4S)-4-Hydroxy-2,3,4,5-tetrahydrodipicolinate + NADPH + H+ (R04199, EC 1.17.1.8). Catalysed by 4-hydroxy-tetrahydrodipicolinate reductase: INQ42_07085.
5) 2,3,4,5-Tetrahydrodipicolinate => N-Succinyl-2-L-amino-6-oxoheptanedioate. Succinyl-CoA + 2,3,4,5-Tetrahydrodipicolinate + H2O <=> CoA + N-Succinyl-2-L-amino-6-oxoheptanedioate (R04365, EC 2.3.1.117). Catalysed by 2,3,4,5-tetrahydropyridine-2,6-dicarboxylate N-succinyltransferase: dapD (INQ42_08770).
6) N-Succinyl-2-L-amino-6-oxoheptanedioate => N-Succinyl-LL-2,6-diaminoheptanedioate. N-Succinyl-LL-2,6-diaminoheptanedioate + 2-Oxoglutarate <=> N-Succinyl-2-L-amino-6-oxoheptanedioate + L-Glutamate (R04475, EC 2.6.1.17). Catalysed by acetylornithine/N-succinyldiaminopimelate aminotransferase: INQ42_03040.
7) N-Succinyl-LL-2,6-diaminoheptanedioate => LL-2,6-Diaminoheptanedioate. N-Succinyl-LL-2,6-diaminoheptanedioate + H2O <=> Succinate + LL-2,6-Diaminoheptanedioate (R02734, EC 3.5.1.18). Catalysed by succinyl-diaminopimelate desuccinylase: dapE (INQ42_08760).
8) LL-2,6-Diaminoheptanedioate <=> meso-2,6-Diaminoheptanedioate (R02735, EC 5.1.1.7). Catalysed by diaminopimelate epimerase: INQ42_11785.
9) meso-2,6-Diaminoheptanedioate => L-Lysine. meso-2,6-Diaminoheptanedioate <=> L-Lysine + CO2 (R00451, EC 4.1.1.20). Catalysed by diaminopimelate decarboxylase: INQ42_08315; bifunctional diaminopimelate decarboxylase / aspartate kinase: INQ42_04175.

Histidine biosynthesis, PRPP => histidine (module M00026, complete in this genome):
1) 5-Phospho-alpha-D-ribose 1-diphosphate => 1-(5-Phospho-D-ribosyl)-ATP. 1-(5-Phospho-D-ribosyl)-ATP + Diphosphate <=> ATP + 5-Phospho-alpha-D-ribose 1-diphosphate (R01071, EC 2.4.2.17). Catalysed by ATP phosphoribosyltransferase: INQ42_05225.
2) 1-(5-Phospho-D-ribosyl)-ATP => Phosphoribosyl-AMP. 1-(5-Phospho-D-ribosyl)-ATP + H2O <=> Phosphoribosyl-AMP + Diphosphate (R04035, EC 3.6.1.31). Catalysed by phosphoribosyl-AMP cyclohydrolase / phosphoribosyl-ATP pyrophosphohydrolase: INQ42_05260.
3) Phosphoribosyl-AMP => 5-(5-Phospho-D-ribosylaminoformimino)-1-(5-phosphoribosyl)-imidazole-4-carboxamide. Phosphoribosyl-AMP + H2O <=> 5-(5-Phospho-D-ribosylaminoformimino)-1-(5-phosphoribosyl)-imidazole-4-carboxamide (R04037, EC 3.5.4.19). Catalysed by phosphoribosyl-AMP cyclohydrolase / phosphoribosyl-ATP pyrophosphohydrolase: INQ42_05260.
4) 5-(5-Phospho-D-ribosylaminoformimino)-1-(5-phosphoribosyl)-imidazole-4-carboxamide <=> N-(5'-Phospho-D-1'-ribulosylformimino)-5-amino-1-(5''-phospho-D-ribosyl)-4-imidazolecarboxamide (R04640, EC 5.3.1.16). Catalysed by phosphoribosylformimino-5-aminoimidazole carboxamide ribotide isomerase: hisA (INQ42_05250).
5) N-(5'-Phospho-D-1'-ribulosylformimino)-5-amino-1-(5''-phospho-D-ribosyl)-4-imidazolecarboxamide => D-erythro-1-(Imidazol-4-yl)glycerol 3-phosphate. N-(5'-Phospho-D-1'-ribulosylformimino)-5-amino-1-(5''-phospho-D-ribosyl)-4-imidazolecarboxamide + L-Glutamine <=> D-erythro-1-(Imidazol-4-yl)glycerol 3-phosphate + 1-(5'-Phosphoribosyl)-5-amino-4-imidazolecarboxamide + L-Glutamate (R04558, EC 4.3.2.10). Catalysed by imidazole glycerol-phosphate synthase subunit HisF: hisF (INQ42_05255); imidazole glycerol-phosphate synthase subunit HisH: hisH (INQ42_05245).
6) D-erythro-1-(Imidazol-4-yl)glycerol 3-phosphate => 3-(Imidazol-4-yl)-2-oxopropyl phosphate. D-erythro-1-(Imidazol-4-yl)glycerol 3-phosphate <=> 3-(Imidazol-4-yl)-2-oxopropyl phosphate + H2O (R03457, EC 4.2.1.19). Catalysed by imidazoleglycerol-phosphate dehydratase / histidinol-phosphatase: hisB (INQ42_05240).
7) 3-(Imidazol-4-yl)-2-oxopropyl phosphate => L-Histidinol phosphate. L-Histidinol phosphate + 2-Oxoglutarate <=> 3-(Imidazol-4-yl)-2-oxopropyl phosphate + L-Glutamate (R03243, EC 2.6.1.9). Catalysed by histidinol-phosphate aminotransferase: INQ42_05235.
8) L-Histidinol phosphate => L-Histidinol. L-Histidinol phosphate + H2O <=> L-Histidinol + Orthophosphate (R03013, EC 3.1.3.15). Catalysed by imidazoleglycerol-phosphate dehydratase / histidinol-phosphatase: hisB.
9) L-Histidinol => L-Histidinal. L-Histidinol + NAD+ <=> L-Histidinal + NADH + H+ (R03012, EC 1.1.1.23). Catalysed by histidinol dehydrogenase: hisD (INQ42_05230).
10) L-Histidinal => L-Histidine. L-Histidinal + H2O + NAD+ <=> L-Histidine + NADH + H+ (R01163, EC 1.1.1.23). Catalysed by histidinol dehydrogenase: hisD.

Arginine biosynthesis, glutamate => acetylcitrulline => arginine (module M00845, complete in this genome):
1) L-Glutamate => N-Acetyl-L-glutamate. Acetyl-CoA + L-Glutamate <=> CoA + N-Acetyl-L-glutamate (R00259, EC 2.3.1.1). Catalysed by bifunctional N-acetylglutamate synthase/kinase: INQ42_05065.
2) N-Acetyl-L-glutamate => N-Acetyl-L-glutamate 5-phosphate. ATP + N-Acetyl-L-glutamate <=> ADP + N-Acetyl-L-glutamate 5-phosphate (R02649, EC 2.7.2.8). Catalysed by bifunctional N-acetylglutamate synthase/kinase: INQ42_05065.
3) N-Acetyl-L-glutamate 5-phosphate => N-Acetyl-L-glutamate 5-semialdehyde. N-Acetyl-L-glutamate 5-semialdehyde + Orthophosphate + NADP+ <=> N-Acetyl-L-glutamate 5-phosphate + NADPH + H+ (R03443, EC 1.2.1.38). Catalysed by N-acetyl-gamma-glutamyl-phosphate reductase: INQ42_05070.
4) N-Acetyl-L-glutamate 5-semialdehyde => N-Acetylornithine. N-Acetylornithine + 2-Oxoglutarate <=> N-Acetyl-L-glutamate 5-semialdehyde + L-Glutamate (R02283, EC 2.6.1.11). Catalysed by acetylornithine/N-succinyldiaminopimelate aminotransferase: INQ42_03040.
5) N-Acetylornithine + Carbamoyl phosphate => N-Acetyl-L-citrulline. Carbamoyl phosphate + N-Acetylornithine <=> Orthophosphate + N-Acetyl-L-citrulline (R07245, EC 2.1.3.9). Catalysed by N-acetylornithine carbamoyltransferase: INQ42_05050.
6) N-Acetyl-L-citrulline => L-Citrulline. N-Acetyl-L-citrulline + H2O <=> Acetate + L-Citrulline (R09107, EC 3.5.1.16). Catalysed by acetylornithine deacetylase: INQ42_05060.
7) L-Citrulline + L-Aspartate => N-(L-Arginino)succinate. ATP + L-Citrulline + L-Aspartate <=> AMP + Diphosphate + N-(L-Arginino)succinate (R01954, EC 6.3.4.5). Catalysed by argininosuccinate synthase: INQ42_05055.
8) N-(L-Arginino)succinate => L-Arginine + Fumarate. N-(L-Arginino)succinate <=> Fumarate + L-Arginine (R01086, EC 4.3.2.1). Catalysed by argininosuccinate lyase: argH (INQ42_05075).

Shikimate pathway, phosphoenolpyruvate + erythrose-4P => chorismate (module M00022, complete in this genome):
1) Phosphoenolpyruvate + D-Erythrose 4-phosphate => 2-Dehydro-3-deoxy-D-arabino-heptonate 7-phosphate. Phosphoenolpyruvate + D-Erythrose 4-phosphate + H2O <=> 2-Dehydro-3-deoxy-D-arabino-heptonate 7-phosphate + Orthophosphate (R01826, EC 2.5.1.54). Catalysed by 3-deoxy-7-phosphoheptulonate synthase: INQ42_02695.
2) 2-Dehydro-3-deoxy-D-arabino-heptonate 7-phosphate => 3-Dehydroquinate. 2-Dehydro-3-deoxy-D-arabino-heptonate 7-phosphate <=> 3-Dehydroquinate + Orthophosphate (R03083, EC 4.2.3.4). Catalysed by 3-dehydroquinate synthase: INQ42_09735.
3) 3-Dehydroquinate => 3-Dehydroshikimate. 3-Dehydroquinate <=> 3-Dehydroshikimate + H2O (R03084, EC 4.2.1.10). Catalysed by 3-dehydroquinate dehydratase II: aroQ (INQ42_01925).
4) 3-Dehydroshikimate => Shikimate. Shikimate + NADP+ <=> 3-Dehydroshikimate + NADPH + H+ (R02413, EC 1.1.1.25). Catalysed by shikimate dehydrogenase: aroE (INQ42_00555).
5) Shikimate => Shikimate 3-phosphate. ATP + Shikimate <=> ADP + Shikimate 3-phosphate (R02412, EC 2.7.1.71). Catalysed by shikimate kinase: INQ42_09730.
6) Shikimate 3-phosphate => 5-O-(1-Carboxyvinyl)-3-phosphoshikimate. Phosphoenolpyruvate + Shikimate 3-phosphate <=> Orthophosphate + 5-O-(1-Carboxyvinyl)-3-phosphoshikimate (R03460, EC 2.5.1.19). Catalysed by 3-phosphoshikimate 1-carboxyvinyltransferase: aroA (INQ42_07575).
7) 5-O-(1-Carboxyvinyl)-3-phosphoshikimate => Chorismate. 5-O-(1-Carboxyvinyl)-3-phosphoshikimate <=> Chorismate + Orthophosphate (R01714, EC 4.2.3.5). Catalysed by chorismate synthase: aroC (INQ42_08035).

Tryptophan biosynthesis, chorismate => tryptophan (module M00023, complete in this genome):
1) Chorismate => Anthranilate. Chorismate + Ammonia <=> Anthranilate + Pyruvate + H2O (R00985, EC 4.1.3.27). Catalysed by anthranilate synthase component I: INQ42_10785; anthranilate synthase component II: INQ42_10780. Alternatively: Chorismate + L-Glutamine <=> Anthranilate + Pyruvate + L-Glutamate (R00986, EC 4.1.3.27). Catalysed by anthranilate synthase component I: INQ42_10785; anthranilate synthase component II: INQ42_10780.
2) Anthranilate => N-(5-Phospho-D-ribosyl)anthranilate. N-(5-Phospho-D-ribosyl)anthranilate + Diphosphate <=> Anthranilate + 5-Phospho-alpha-D-ribose 1-diphosphate (R01073, EC 2.4.2.18). Catalysed by anthranilate phosphoribosyltransferase: trpD (INQ42_10775).
3) N-(5-Phospho-D-ribosyl)anthranilate <=> 1-(2-Carboxyphenylamino)-1-deoxy-D-ribulose 5-phosphate (R03509, EC 5.3.1.24). Catalysed by phosphoribosylanthranilate isomerase: INQ42_08015.
4) 1-(2-Carboxyphenylamino)-1-deoxy-D-ribulose 5-phosphate => Indoleglycerol phosphate. 1-(2-Carboxyphenylamino)-1-deoxy-D-ribulose 5-phosphate <=> Indoleglycerol phosphate + CO2 + H2O (R03508, EC 4.1.1.48). Catalysed by indole-3-glycerol phosphate synthase: trpC (INQ42_10770).
5) Indoleglycerol phosphate => L-Tryptophan. L-Serine + Indoleglycerol phosphate <=> L-Tryptophan + D-Glyceraldehyde 3-phosphate + H2O (R02722, EC 4.2.1.20). Catalysed by tryptophan synthase alpha chain: INQ42_08005; tryptophan synthase beta chain: trpB (INQ42_08010).

Glycolysis, core module involving three-carbon compounds (module M00002, complete in this genome):
1) Glycerone phosphate <=> D-Glyceraldehyde 3-phosphate. D-Glyceraldehyde 3-phosphate <=> Glycerone phosphate (R01015, EC 5.3.1.1). Catalysed by triosephosphate isomerase (TIM): INQ42_07985.
2) D-Glyceraldehyde 3-phosphate <=> 3-Phospho-D-glyceroyl phosphate. D-Glyceraldehyde 3-phosphate + Orthophosphate + NAD+ <=> 3-Phospho-D-glyceroyl phosphate + NADH + H+ (R01061, EC 1.2.1.12). Catalysed by glyceraldehyde 3-phosphate dehydrogenase (phosphorylating): gap (INQ42_03335).
3) 3-Phospho-D-glyceroyl phosphate <=> 3-Phospho-D-glycerate. ATP + 3-Phospho-D-glycerate <=> ADP + 3-Phospho-D-glyceroyl phosphate (R01512, EC 2.7.2.3). Catalysed by phosphoglycerate kinase: INQ42_03380.
4) 3-Phospho-D-glycerate <=> 2-Phospho-D-glycerate. 2-Phospho-D-glycerate <=> 3-Phospho-D-glycerate (R01518, EC 5.4.2.12). Catalysed by 2,3-bisphosphoglycerate-independent phosphoglycerate mutase: INQ42_00900.
5) 2-Phospho-D-glycerate <=> Phosphoenolpyruvate. 2-Phospho-D-glycerate <=> Phosphoenolpyruvate + H2O (R00658, EC 4.2.1.11). Catalysed by enolase 1/2/3: eno (INQ42_03775).
6) Phosphoenolpyruvate => Pyruvate. ATP + Pyruvate <=> ADP + Phosphoenolpyruvate (R00200, EC 2.7.1.40). Catalysed by pyruvate kinase: pyk (INQ42_03390).

Threonine biosynthesis, aspartate => homoserine => threonine (module M00018, complete in this genome):
1) L-Aspartate => 4-Phospho-L-aspartate. Reaction R00480 (thrA, INQ42_04175), as in step 1 of module M00016.
2) 4-Phospho-L-aspartate => L-Aspartate 4-semialdehyde. Reaction R02291 (INQ42_08030), as in step 2 of module M00016.
3) L-Aspartate 4-semialdehyde => L-Homoserine. L-Homoserine + NAD+ <=> L-Aspartate 4-semialdehyde + NADH + H+ (R01773, EC 1.1.1.3). Catalysed by homoserine dehydrogenase: INQ42_09795; bifunctional aspartokinase / homoserine dehydrogenase 1: thrA. Alternatively: L-Homoserine + NADP+ <=> L-Aspartate 4-semialdehyde + NADPH + H+ (R01775, EC 1.1.1.3). Catalysed by homoserine dehydrogenase: INQ42_09795; bifunctional aspartokinase / homoserine dehydrogenase 1: thrA.
4) L-Homoserine => O-Phospho-L-homoserine. ATP + L-Homoserine <=> ADP + O-Phospho-L-homoserine (R01771, EC 2.7.1.39). Catalysed by homoserine kinase: INQ42_02900.
5) O-Phospho-L-homoserine => L-Threonine. O-Phospho-L-homoserine + H2O <=> L-Threonine + Orthophosphate (R01466, EC 4.2.3.1). Catalysed by threonine synthase: thrC (INQ42_02895).

Pentose phosphate pathway, non-oxidative phase, fructose-6P => ribose-5P (module M00007, complete in this genome):
1) D-Fructose 6-phosphate + D-Glyceraldehyde 3-phosphate <=> D-Erythrose 4-phosphate + D-Xylulose 5-phosphate (R01067, EC 2.2.1.1). Catalysed by transketolase: tkt (INQ42_03285), tkt (INQ42_06560).
2) D-Erythrose 4-phosphate + D-Fructose 6-phosphate <=> Sedoheptulose 7-phosphate + D-Glyceraldehyde 3-phosphate. Sedoheptulose 7-phosphate + D-Glyceraldehyde 3-phosphate <=> D-Erythrose 4-phosphate + D-Fructose 6-phosphate (R08575, EC 2.2.1.2). Catalysed by transaldolase: tal (INQ42_06575).
3) Sedoheptulose 7-phosphate + D-Glyceraldehyde 3-phosphate <=> D-Ribose 5-phosphate + D-Xylulose 5-phosphate (R01641, EC 2.2.1.1). Catalysed by transketolase: tkt.
4) D-Xylulose 5-phosphate <=> D-Ribulose 5-phosphate. D-Ribulose 5-phosphate <=> D-Xylulose 5-phosphate (R01529, EC 5.1.3.1). Catalysed by ribulose-phosphate 3-epimerase: INQ42_01765.
5) D-Ribulose 5-phosphate <=> D-Ribose 5-phosphate. D-Ribose 5-phosphate <=> D-Ribulose 5-phosphate (R01056, EC 5.3.1.6). Catalysed by ribose 5-phosphate isomerase A: rpiA (INQ42_03090).

Citrate cycle, first carbon oxidation, oxaloacetate => 2-oxoglutarate (module M00010, complete in this genome):
1) Oxaloacetate + Acetyl-CoA => Citrate. Citrate + CoA <=> Acetyl-CoA + H2O + Oxaloacetate (R00351, EC 2.3.3.1, 2.3.3.5). Catalysed by citrate synthase: INQ42_03210; 2-methylcitrate synthase: prpC (INQ42_02720).
2) Citrate => Isocitrate. Citrate <=> cis-Aconitate + H2O (R01325, EC 4.2.1.3). Catalysed by aconitate hydratase A / 2-methylisocitrate dehydratase: acnA (INQ42_06355). Then: Isocitrate <=> cis-Aconitate + H2O (R01900, EC 4.2.1.3). Catalysed by aconitate hydratase A / 2-methylisocitrate dehydratase: acnA. Alternatively: Citrate <=> Isocitrate (R01324, EC 4.2.1.3). Catalysed by aconitate hydratase A / 2-methylisocitrate dehydratase: acnA.
3) Isocitrate => 2-Oxoglutarate. Isocitrate + NADP+ <=> Oxalosuccinate + NADPH + H+ (R01899, EC 1.1.1.42). Catalysed by isocitrate dehydrogenase: INQ42_12750. Then: Oxalosuccinate <=> 2-Oxoglutarate + CO2 (R00268, EC 1.1.1.42). Catalysed by isocitrate dehydrogenase: INQ42_12750. Alternatively: Isocitrate + NADP+ <=> 2-Oxoglutarate + CO2 + NADPH + H+ (R00267, EC 1.1.1.42). Catalysed by isocitrate dehydrogenase: INQ42_12750. Alternatively: Isocitrate + NAD+ <=> 2-Oxoglutarate + CO2 + NADH + H+ (R00709, EC 1.1.1.41). Catalysed by isocitrate dehydrogenase (NAD+): INQ42_09395.

Phenylalanine biosynthesis, chorismate => phenylpyruvate => phenylalanine (module M00024, complete in this genome):
1) Chorismate <=> Prephenate (R01715, EC 5.4.99.5). Catalysed by chorismate mutase / prephenate dehydratase: pheA (INQ42_07580).
2) Prephenate => Phenylpyruvate. Prephenate <=> Phenylpyruvate + H2O + CO2 (R01373, EC 4.2.1.51). Catalysed by chorismate mutase / prephenate dehydratase: pheA.
3) Phenylpyruvate => L-Phenylalanine. L-Phenylalanine + 2-Oxoglutarate <=> Phenylpyruvate + L-Glutamate (R00694, EC 2.6.1.1, 2.6.1.57, 2.6.1.9). Catalysed by aspartate aminotransferase: INQ42_02710; histidinol-phosphate aminotransferase: INQ42_05235; aromatic-amino-acid transaminase: INQ42_07625.

Proline biosynthesis, glutamate => proline (module M00015, complete in this genome):
1) L-Glutamate => L-Glutamyl 5-phosphate. ATP + L-Glutamate <=> ADP + L-Glutamyl 5-phosphate (R00239, EC 2.7.2.11). Catalysed by glutamate 5-kinase: proB (INQ42_05090).
2) L-Glutamyl 5-phosphate => L-Glutamate 5-semialdehyde. L-Glutamate 5-semialdehyde + Orthophosphate + NADP+ <=> L-Glutamyl 5-phosphate + NADPH + H+ (R03313, EC 1.2.1.41). Catalysed by glutamate-5-semialdehyde dehydrogenase: INQ42_05095.
3) L-Glutamate 5-semialdehyde => (S)-1-Pyrroline-5-carboxylate. L-Glutamate 5-semialdehyde <=> (S)-1-Pyrroline-5-carboxylate + H2O (R03314). Non-enzymatic.
4) (S)-1-Pyrroline-5-carboxylate => L-Proline. L-Proline + NADP+ <=> (S)-1-Pyrroline-5-carboxylate + NADPH + H+ (R01251, EC 1.5.1.2). Catalysed by pyrroline-5-carboxylate reductase: INQ42_09705.

Cysteine biosynthesis, homocysteine + serine => cysteine (module M00338, complete in this genome):
1) L-Serine + L-Homocysteine => L-Cystathionine. L-Serine + L-Homocysteine <=> L-Cystathionine + H2O (R01290, EC 4.2.1.22). Catalysed by cystathionine beta-synthase: INQ42_10695.
2) L-Cystathionine => L-Cysteine. L-Cystathionine + H2O <=> L-Cysteine + Ammonia + 2-Oxobutanoate (R01001, EC 4.4.1.1). Catalysed by cystathionine gamma-lyase: INQ42_10675.

Methionine biosynthesis, aspartate => homoserine => methionine (module M00017, partly present):
1) L-Aspartate => 4-Phospho-L-aspartate. Reaction R00480 (thrA, INQ42_04175), as in step 1 of module M00016.
2) 4-Phospho-L-aspartate => L-Aspartate 4-semialdehyde. Reaction R02291 (INQ42_08030), as in step 2 of module M00016.
3) L-Aspartate 4-semialdehyde => L-Homoserine. Reaction R01773 (INQ42_09795, thrA), as in step 3 of module M00018. Alternatively: Reaction R01775 (INQ42_09795, thrA), as in step 3 of module M00018.
4) L-Homoserine => O-Succinyl-L-homoserine. Succinyl-CoA + L-Homoserine <=> CoA + O-Succinyl-L-homoserine (R01777, EC 2.3.1.46). Catalysed by homoserine O-acetyltransferase/O-succinyltransferase: INQ42_06000, INQ42_09805.
5) O-Succinyl-L-homoserine => L-Cystathionine. O-Succinyl-L-homoserine + L-Cysteine <=> L-Cystathionine + Succinate (R03260, EC 2.5.1.48). Catalysed by cystathionine gamma-synthase: metB (INQ42_09800).
6) From the product of step 3: L-Homoserine => O-Phospho-L-homoserine. Reaction R01771 (INQ42_02900), as in step 4 of module M00018.
7) O-Phospho-L-homoserine => L-Cystathionine. Reaction R13363. No gene is listed for this step.
8) L-Cystathionine => L-Homocysteine. Reaction R01286. No gene is listed for this step.
9) L-Homocysteine => L-Methionine. 5-Methyltetrahydrofolate + L-Homocysteine <=> Tetrahydrofolate + L-Methionine (R00946, EC 2.1.1.13). Catalysed by 5-methyltetrahydrofolate--homocysteine methyltransferase: metH (INQ42_07370).

Isoleucine biosynthesis, pyruvate => 2-oxobutanoate (module M00535, partly present):
1) Pyruvate => (R)-2-Methylmalate. Reaction R07399. No gene is listed for this step.
2) (R)-2-Methylmalate => 2-Methylmaleate. (R)-2-Methylmalate <=> 2-Methylmaleate + H2O (R03896, EC 4.2.1.35). Catalysed by 3-isopropylmalate/(R)-2-methylmalate dehydratase large subunit: INQ42_12535; 3-isopropylmalate/(R)-2-methylmalate dehydratase small subunit: leuD (INQ42_02915), INQ42_12540.
3) 2-Methylmaleate => D-erythro-3-Methylmalate. 2-Methylmaleate + H2O <=> D-erythro-3-Methylmalate (R03898, EC 4.2.1.35). Catalysed by 3-isopropylmalate/(R)-2-methylmalate dehydratase large subunit: INQ42_12535; 3-isopropylmalate/(R)-2-methylmalate dehydratase small subunit: leuD, INQ42_12540.
4) D-erythro-3-Methylmalate => 2-Oxobutanoate. 2-Oxobutanoate + CO2 + NADH + H+ <=> D-erythro-3-Methylmalate + NAD+ (R00994, EC 1.1.1.85). Catalysed by 3-isopropylmalate dehydrogenase: leuB (INQ42_02910).

Serine biosynthesis, glycerate-3P => serine (module M00020, partly present):
1) 3-Phospho-D-glycerate <=> 3-Phosphonooxypyruvate. 3-Phospho-D-glycerate + NAD+ <=> 3-Phosphonooxypyruvate + NADH + H+ (R01513, EC 1.1.1.95). Catalysed by D-3-phosphoglycerate dehydrogenase / 2-oxoglutarate reductase: serA (INQ42_05295).
2) 3-Phosphonooxypyruvate <=> O-Phospho-L-serine. O-Phospho-L-serine + 2-Oxoglutarate <=> 3-Phosphonooxypyruvate + L-Glutamate (R04173, EC 2.6.1.52). Catalysed by phosphoserine aminotransferase: serC (INQ42_07585).
3) O-Phospho-L-serine => L-Serine. Reaction R00582. No gene is listed for this step.

Further reactions:
  L-Threonine => 2-Oxobutanoate. L-Threonine <=> 2-Oxobutanoate + Ammonia (R00996, EC 4.3.1.19). Catalysed by threonine dehydratase: INQ42_02925, INQ42_12220.
  L-Methionine => S-Adenosyl-L-methionine. Orthophosphate + Diphosphate + S-Adenosyl-L-methionine <=> ATP + L-Methionine + H2O (R00177, EC 2.5.1.6). Catalysed by S-adenosylmethionine synthetase: INQ42_11920.
  N-Acetylornithine => L-Ornithine. N-Acetylornithine + H2O <=> Acetate + L-Ornithine (R00669, EC 3.5.1.16). Catalysed by acetylornithine deacetylase: INQ42_05060.
  L-Arginine => L-Ornithine + Urea. L-Arginine + H2O <=> L-Ornithine + Urea (R00551, EC 3.5.3.1). Catalysed by arginase: rocF (INQ42_01630).
  D-Fructose 6-phosphate <=> D-Fructose 1,6-bisphosphate. ATP + D-Fructose 6-phosphate <=> ADP + D-Fructose 1,6-bisphosphate (R00756, EC 2.7.1.11). Catalysed by ATP-dependent phosphofructokinase / diphosphate-dependent phosphofructokinase: INQ42_02995.
  D-Fructose 1,6-bisphosphate <=> D-Glyceraldehyde 3-phosphate. D-Fructose 1,6-bisphosphate <=> Glycerone phosphate + D-Glyceraldehyde 3-phosphate (R01068, EC 4.1.2.13). Catalysed by fructose-bisphosphate aldolase, class I: INQ42_03410.
  3-(4-Hydroxyphenyl)pyruvate => L-Tyrosine. L-Tyrosine + 2-Oxoglutarate <=> 3-(4-Hydroxyphenyl)pyruvate + L-Glutamate (R00734, EC 2.6.1.1, 2.6.1.57, 2.6.1.9). Catalysed by aspartate aminotransferase: INQ42_02710; histidinol-phosphate aminotransferase: INQ42_05235; aromatic-amino-acid transaminase: INQ42_07625.
  Prephenate => L-Arogenate. Oxaloacetate + L-Arogenate <=> L-Aspartate + Prephenate (R01731, EC 2.6.1.57). Catalysed by aromatic-amino-acid transaminase: INQ42_07625.
  L-Arogenate => L-Phenylalanine. L-Arogenate <=> L-Phenylalanine + H2O + CO2 (R00691, EC 4.2.1.51). Catalysed by chorismate mutase / prephenate dehydratase: pheA.
  O-Acetyl-L-serine + Hydrogen sulfide => L-Cysteine. O-Acetyl-L-serine + Hydrogen sulfide <=> L-Cysteine + Acetate (R00897, EC 2.5.1.47). Catalysed by cysteine synthase: INQ42_00485, cysK (INQ42_03415), INQ42_10840.
  D-Ribose 5-phosphate => 5-Phospho-alpha-D-ribose 1-diphosphate. ATP + D-Ribose 5-phosphate <=> AMP + 5-Phospho-alpha-D-ribose 1-diphosphate (R01049, EC 2.7.6.1). Catalysed by ribose-phosphate pyrophosphokinase: INQ42_02450.
  alpha-Isopropylmalate => (2R,3S)-3-Isopropylmalate. (2R,3S)-3-Isopropylmalate <=> alpha-Isopropylmalate (R10170, EC 4.2.1.33). Catalysed by 3-isopropylmalate/(R)-2-methylmalate dehydratase large subunit: INQ42_12535; 3-isopropylmalate/(R)-2-methylmalate dehydratase small subunit: leuD, INQ42_12540.
  (2R,3S)-3-Isopropylmalate => 4-Methyl-2-oxopentanoate. (2R,3S)-3-Isopropylmalate + NAD+ <=> 4-Methyl-2-oxopentanoate + CO2 + NADH + H+ (R10052, EC 1.1.1.85). Catalysed by 3-isopropylmalate dehydrogenase: leuB.
  L-Aspartate <=> Oxaloacetate. L-Aspartate + 2-Oxoglutarate <=> Oxaloacetate + L-Glutamate (R00355, EC 2.6.1.1). Catalysed by aspartate aminotransferase: INQ42_02710.
  L-Aspartate => L-Asparagine. ATP + L-Aspartate + L-Glutamine + H2O <=> AMP + Diphosphate + L-Asparagine + L-Glutamate (R00578, EC 6.3.5.4). Catalysed by asparagine synthase (glutamine-hydrolysing): asnB (INQ42_01095), asnB (INQ42_08395), asnB (INQ42_08740).
  L-Glutamate => L-Glutamine. ATP + L-Glutamate + Ammonia <=> ADP + Orthophosphate + L-Glutamine (R00253, EC 6.3.1.2). Catalysed by glutamine synthetase: glnA (INQ42_00400).
  Glycine <=> L-Serine. 5,10-Methylenetetrahydrofolate + Glycine + H2O <=> Tetrahydrofolate + L-Serine (R00945, EC 2.1.2.1). Catalysed by glycine hydroxymethyltransferase: INQ42_02320.
  L-Serine => Pyruvate. L-Serine <=> Pyruvate + Ammonia (R00220, EC 4.3.1.17, 4.3.1.19). Catalysed by L-serine dehydratase: INQ42_09790; threonine dehydratase: INQ42_02925, INQ42_12220.
  2-Oxoglutarate <=> L-Glutamate. L-Alanine + 2-Oxoglutarate <=> Pyruvate + L-Glutamate (R00258, EC 2.6.1.2). Catalysed by alanine-synthesizing transaminase: INQ42_11240.
  (S)-1-Pyrroline-5-carboxylate => L-Proline. L-Proline + NAD+ <=> (S)-1-Pyrroline-5-carboxylate + NADH + H+ (R01248, EC 1.5.1.2). Catalysed by pyrroline-5-carboxylate reductase: INQ42_09705.
  O-Phospho-L-serine => L-Cysteine. O-Phospho-L-serine + Hydrogen sulfide <=> L-Cysteine + Orthophosphate (R07274, EC 2.5.1.47). Catalysed by cysteine synthase: INQ42_00485, cysK, INQ42_10840.
  L-Phenylalanine => L-Tyrosine. Tetrahydrobiopterin + L-Phenylalanine + Oxygen <=> Dihydrobiopterin + L-Tyrosine + H2O (R01795, EC 1.14.16.1). Catalysed by phenylalanine-4-hydroxylase: INQ42_00135.
  L-Histidinol => L-Histidine. L-Histidinol + 2 NAD+ + H2O <=> L-Histidine + 2 NADH + 2 H+ (R01158, EC 1.1.1.23). Catalysed by histidinol dehydrogenase: hisD.
  L-Leucine <=> 4-Methyl-2-oxopentanoate. L-Leucine + 2-Oxoglutarate <=> 4-Methyl-2-oxopentanoate + L-Glutamate (R01090, EC 2.6.1.42). Catalysed by branched-chain amino acid aminotransferase: INQ42_02930.

Modules complete in this genome:
  Valine/isoleucine biosynthesis, pyruvate => valine / 2-oxobutanoate => isoleucine (M00019)
  Shikimate pathway, phosphoenolpyruvate + erythrose-4P => chorismate (M00022)
  Tryptophan biosynthesis, chorismate => tryptophan (M00023)
  Phenylalanine biosynthesis, chorismate => phenylpyruvate => phenylalanine (M00024)
  Histidine biosynthesis, PRPP => histidine (M00026)
  Ornithine biosynthesis, glutamate => ornithine (M00028)
  Cysteine biosynthesis, homocysteine + serine => cysteine (M00338)
  Citrate cycle, first carbon oxidation, oxaloacetate => 2-oxoglutarate (M00010)
  Glycolysis, core module involving three-carbon compounds (M00002)
  PRPP biosynthesis, ribose-5P => PRPP (M00005)
  Pentose phosphate pathway, non-oxidative phase, fructose-6P => ribose-5P (M00007)
  Proline biosynthesis, glutamate => proline (M00015)
  Lysine biosynthesis, succinyl-DAP pathway, aspartate => lysine (M00016)
  Threonine biosynthesis, aspartate => homoserine => threonine (M00018)
  Isoleucine biosynthesis, threonine => 2-oxobutanoate => isoleucine (M00570)
  Arginine biosynthesis, glutamate => acetylcitrulline => arginine (M00845)
